One subsystem of AGORA2 Escherichia coli B171, a genome-scale metabolic model of Escherichia coli B171, version 2.01: 3 reactions and 7 genes.

1. 3-Sulfoalanine Carboxy-Lyase, EC 4.1.1.15, 4.1.1.29
   L-cysteate(1-) + H+ -> CO2 + Taurine  (cytosol)
   Genes: WP_001295380.1 or WP_001467672.1

2. Taurine:2-oxoglutarate aminotransferase
   2-Oxoglutarate + Taurine <-> L-glutamate + Sulfoacetaldehyde  (cytosol)
   Genes: WP_000612044.1

3. L-arginine:taurine amidinotransferase
   L-arginine + Taurine <-> Ornithine + Taurocyamine  (cytosol)
   Genes: ECB171_RS19585 or ECB171_RS09120 or ECB171_RS20870 or ECB171_RS14110

Subsystem: Taurine and hypotaurine metabolism